Klebsiella_variicola_Metacyc (JunGeng/Microbiota-D3): adeninyl adenosylcobamide biosynthesis from adenosylcobinamide-GDP
Organism: Klebsiella variicola
3 reactions and 4 genes.

1. nicotinate-nucleotidemdashadenine phosphoribosyltransferase, EC 2.4.2.21
   adenine + beta-nicotinate D-ribonucleotide => adenine ribotide phosphate + nicotinate + H+  (system)
   Genes: WP_022065826.1 or WP_040968839.1

2. adenosylcobinamide-GDP adenine ribotide phosphate transferase, EC 2.7.8.26
   adenosylcobinamide-GDP + adenine ribotide phosphate => Coalpha-[alpha-(adenin-9-yl)]-Cobeta-adenosylcobamide 5'-phosphate + GMP + H+  (system)
   Genes: WP_008804142.1
   Evidence: PMID 21696461

3. Coalpha-[a-(aden-9-yl)]-Cobeta-adenosylcobamide 5'-phosphate phosphatase, EC 3.1.3.73
   Coalpha-[alpha-(adenin-9-yl)]-Cobeta-adenosylcobamide 5'-phosphate + H2O => Coalpha-[alpha-(adenin-7-yl)]-Cobeta-adenosylcobamide + phosphate  (system)
   Genes: WP_022065701.1